reduced_model_CF_ZeLa_P6_Bio144 (LewisLabUCSD/iCHO3K): SQUALENE AND CHOLESTEROL SYNTHESIS
Organism: an organism or community that the file does not name
5 reactions and 5 genes.

1. Desmosterol Reductase
   H+ + NADPH + desmosterol; 3beta-cholesta-5,24-dien-3-ol -> NADP+ + chsterol c  (endoplasmic reticulum)
   Genes: Dhcr24

2. Hydroxymethylglutaryl CoA reductase (ir) in cytosol
   2 H+ + 2 NADPH + hydroxymethylglutaryl coa c27h39n7o20p3s <-> 2 NADP+ + CoA + (r)-mevalonate; 3,5-dihydroxy-3-methylvaleric acid  (cytosol)
   Genes: Hmgcr

3. mevalonate kinase (atp) cytosol
   atp c10h12n5o13p3 + (r)-mevalonate; 3,5-dihydroxy-3-methylvaleric acid -> H+ + adp c10h12n5o10p2 + r 5 phosphomevalonate c6h10o7p  (cytosol)
   Genes: Mvk

4. phosphomevalonate kinase, cytosol
   atp c10h12n5o13p3 + r 5 phosphomevalonate c6h10o7p -> adp c10h12n5o10p2 + r 5 diphosphomevalonate c6h10o10p2  (cytosol)
   Genes: Pmvk

5. diphosphomevalonate decarboxylase, cytosol
   atp c10h12n5o13p3 + r 5 diphosphomevalonate c6h10o10p2 -> co2 + phosphate + adp c10h12n5o10p2 + isopentenyl diphosphate  (cytosol)
   Genes: Mvd